A KEGG organism pathway
Organism: Brevundimonas sp. 'scallop' (Prokaryotes > Bacteria > Alphaproteobacteria > Brevundimonas)
Genes are placed on KEGG's reference pathway by orthology. The organism may not use every step.

Reactions
Propenoyl-CoA <=> 3-Hydroxypropionyl-CoA. 3-Hydroxypropionyl-CoA <=> Propenoyl-CoA + H2O (R03045, EC 4.2.1.17). Catalysed by 3-hydroxyacyl-CoA dehydrogenase / enoyl-CoA hydratase / 3-hydroxybutyryl-CoA epimerase: E4341_02805.
3-Oxopropanoate => Acetyl-CoA. 3-Oxopropanoate + CoA + NAD+ <=> Acetyl-CoA + CO2 + NADH + H+ (R00705, EC 1.2.1.18, 1.2.1.27). Catalysed by malonate-semialdehyde dehydrogenase (acetylating) / methylmalonate-semialdehyde dehydrogenase: E4341_10990.
3-Oxopropanoate => Acetyl-CoA. 3-Oxopropanoate + CoA + NADP+ <=> Acetyl-CoA + CO2 + NADPH + H+ (R00706, EC 1.2.1.18). Catalysed by malonate-semialdehyde dehydrogenase (acetylating) / methylmalonate-semialdehyde dehydrogenase: E4341_10990.
beta-Alanine => Pantothenate. ATP + (R)-Pantoate + beta-Alanine <=> AMP + Diphosphate + Pantothenate (R02473, EC 6.3.2.1). Catalysed by pantoate--beta-alanine ligase: E4341_07655.
L-Aspartate => beta-Alanine. L-Aspartate <=> beta-Alanine + CO2 (R00489, EC 4.1.1.11). Catalysed by aspartate 1-decarboxylase: E4341_13095.

The pathway described above: beta-Alanine metabolism - Brevundimonas sp. 'scallop'
KEGG pathway bres00410
Class: Metabolism > Metabolism of other amino acids
